Citric acid cycle in Mycobacterium abscessus M93
Subsystem of AGORA2 Mycobacterium abscessus M93, a genome-scale metabolic model of Mycobacterium abscessus M93, version 2.01. It holds 23 reactions and 28 genes.
Reactions are grouped by the subsystem they have in other AGORA2 strains.

1. aconitase (half-reaction A, Citrate hydro-lyase), EC 4.2.1.3
   Citrate <-> cis-Aconitate + H2O  (cytoplasm)
   Genes: OUW_RS13635 and OUW_RS13635

2. aconitase (half-reaction B, Isocitrate hydro-lyase), EC 4.2.1.3
   cis-Aconitate + H2O <-> Isocitrate  (cytoplasm)
   Genes: OUW_RS13635 and OUW_RS13635

3. Isocitrate Dehydrogenase (NADP), EC 1.1.1.42
   Isocitrate + NADP+ -> 2-Oxoglutarate + CO2 + NADPH  (cytoplasm)
   Genes: 1149134.5.1172_10.peg or 1149134.5.1172_10.peg

4. 2-oxoglutarate synthase (rev), EC 1.2.7.3
   CO2 + Reduced ferredoxin + Succinyl-CoA <-> 2-Oxoglutarate + CoA + Oxidized ferredoxin + H+  (cytoplasm)
   Genes: 1149134.5.3985_14.peg or 1149134.5.3986_15.peg

5. 2-oxoglutarate dehydrogenase, EC 1.2.4.2
   2-Oxoglutarate + H+ + Thiamine diphosphate -> 3-Carboxy-1-hydroxypropyl-ThPP + CO2  (cytoplasm)
   Genes: 1149134.5.3780_11.peg

6. 3-Carboxy-1-hydroxypropyl-ThPP:lipoamide, EC 1.2.4.2
   3-Carboxy-1-hydroxypropyl-ThPP + lipoamide <-> S-Succinyldihydrolipoamide + Thiamine diphosphate  (cytoplasm)
   Genes: 1149134.5.3780_11.peg

7. Isocitrate lyase, EC 4.1.3.1
   Isocitrate -> glyoxylate + Succinate  (cytoplasm)
   Genes: 1149134.5.4777_41.peg

8. succinate dehydrogenase
   FAD + Succinate -> FADH2 + Fumarate  (cytoplasm)
   Genes: OUW_RS18150 or OUW_RS18155 or ((OUW_RS21450 or OUW_RS18165) and (OUW_RS21445 or OUW_RS18160) and unknown gene)

9. fumarate reductase, EC 1.3.99.1
   Fumarate + Menaquinol 8 -> Menaquinone 8 + Succinate  (cytoplasm)
   Genes: 1149134.5.1181_23.peg or 1149134.5.1182_22.peg or 1149134.5.510_23.peg or 1149134.5.511_22.peg

10. Malate dehydrogenase (menaquinone 8 as acceptor), EC 1.1.5.4
   L-malate + Menaquinone 8 -> Menaquinol 8 + Oxaloacetate  (cytoplasm)
   Genes: 1149134.5.1765_40.peg or 1149134.5.2087_40.peg

11. Oxaloacetate synthase, reversible, EC 2.3.3.1, 2.3.3.3, 4.1.3.7
   Citrate + CoA + H+ <-> Acetyl-CoA + H2O + Oxaloacetate  (cytoplasm)
   Genes: 1149134.5.2812.peg or 1149134.5.2824.peg

12. phosphoenolpyruvate carboxykinase, EC 4.1.1.49
   ATP + Oxaloacetate <-> ADP + CO2 + Phosphoenolpyruvate  (cytoplasm)

13. succinate dehydrogenase (irreversible) (menaquinone8)
   Menaquinone 8 + Succinate -> Fumarate + Menaquinol 8  (cytoplasm)
   Genes: 1149134.5.1183_33.peg or 1149134.5.1184_29.peg

14. fumarate reductase, EC 1.3.99.1
   2-Demethylmenaquinol 8 + Fumarate -> 2-Demethylmenaquinone 8 + Succinate  (cytoplasm)
   Genes: 1149134.5.1181_23.peg or 1149134.5.1182_22.peg or 1149134.5.510_23.peg or 1149134.5.511_22.peg

15. succinate dehydrogenase (irreversible), EC 1.3.5.2
   Ubiquinone-8 + Succinate -> Fumarate + Ubiquinol-8  (cytoplasm)
   Genes: 1149134.5.1183_33.peg or 1149134.5.1184_29.peg

16. fumarate reductase, EC 1.3.99.1
   Fumarate + Ubiquinol-8 -> Ubiquinone-8 + Succinate  (cytoplasm)

17. succinyl-CoA synthetase (ADP-forming), EC 6.2.1.5
   ATP + CoA + Succinate <-> ADP + phosphate + Succinyl-CoA  (cytoplasm)
   Genes: 1149134.5.2679_20.peg or 1149134.5.2680_21.peg

18. succinyl-CoA:enzyme N6-(dihydrolipoyl)lysine S-succinyltransferase, irreversible
   dihydrolipoamide + Succinyl-CoA -> S-Succinyldihydrolipoamide + CoA  (cytoplasm)
   Genes: 1149134.5.3780_11.peg

19. Fumarase, EC 4.2.1.2
   Fumarate + H2O <-> L-malate  (cytoplasm)
   Genes: 1149134.5.3640_36.peg

20. (S)-Malate:FAD oxidoreductase, irreversible
   FAD + L-malate -> FADH2 + Oxaloacetate  (cytoplasm)
   Genes: OUW_RS13880 or OUW_RS15415

21. Malate dehydrogenase (ubiquinone 8 as acceptor), EC 1.1.5.4
   L-malate + Ubiquinone-8 -> Oxaloacetate + Ubiquinol-8  (cytoplasm)
   Genes: 1149134.5.1765_40.peg or 1149134.5.2087_40.peg

22. malic enzyme (NAD), EC 1.1.1.38
   L-malate + NAD+ -> CO2 + NADH + Pyruvate  (cytoplasm)
   Genes: OUW_RS05930

23. succinate dehyrdogenase, EC 1.3.99.1
   FADH2 + Ubiquinone-8 <-> FAD + Ubiquinol-8  (cytoplasm)
   Genes: ((OUW_RS21450 or OUW_RS18165) and (OUW_RS21445 or OUW_RS18160)) or OUW_RS18150 or OUW_RS18155